One subsystem of KBase model GCF_002073715.2, a genome-scale metabolic model of Neisseria mucosa: 9 reactions and 6 genes.
The model file names no subsystems; reactions are grouped by the subsystem or pathway that their identifiers have in BiGG, VMH, KEGG or MetaCyc, so a group may be only a fragment of its pathway.

1. D-ribulose 5-phosphate formate-lyase (L-3,4-dihydroxybutan-2-one 4-phosphate-forming), EC 4.1.99.12
   D-Ribulose5-phosphate => Formate + H+ + 3-4-dihydroxy-2-butanone4-phosphate  (cytosol)
   Genes: A6J88_RS21675 and A6J88_RS26010

2. 5-amino-6-(D-ribitylamino)uracil butanedionetransferase, EC 2.5.1.78
   4--1-D-Ribitylamino-5-aminouracil + 3-4-dihydroxy-2-butanone4-phosphate <=> 2 H2O + Phosphate + H+ + 6-7-Dimethyl-8--1-D-ribityllumazine  (cytosol)
   Genes: A6J88_RS20820

3. 6,7-Dimethyl-8-(1-D-ribityl)lumazine:6,7-dimethyl-8-(1-D-ribityl)lumazine 2,3-butanediyltransferase, EC 2.5.1.9
   H+ + 2 6-7-Dimethyl-8--1-D-ribityllumazine => Riboflavin + 4--1-D-Ribitylamino-5-aminouracil  (cytosol)
   Genes: A6J88_RS23650

4. ATP:riboflavin 5'-phosphotransferase, EC 2.7.1.26
   ATP + Riboflavin <=> ADP + FMN + H+  (cytosol)
   Genes: A6J88_RS19830

5. ATP:FMN adenylyltransferase, EC 2.7.7.2
   ATP + FMN => PPi + FAD  (cytosol)
   Genes: A6J88_RS19830

6. GTP 7,8-8,9-dihydrolase (diphosphate-forming), EC 3.5.4.25
   3 H2O + GTP => PPi + Formate + 3 H+ + 2,5-Diamino-6-(5'-phosphoribosylamino)-4-pyrimidineone  (cytosol)
   Genes: A6J88_RS21675 and A6J88_RS26010

7. 2,5-Diamino-6-hydroxy-4-(5-phosphoribosylamino)-pyrimidine 2-aminohydrolase, EC 3.5.4.26
   H2O + H+ + 2,5-Diamino-6-(5'-phosphoribosylamino)-4-pyrimidineone => NH3 + 5-Amino-6--5-phosphoribosylaminouracil  (cytosol)
   Genes: A6J88_RS19970

8. 5-amino-6-(5-phosphoribitylamino)uracil:NADP+ 1'-oxidoreductase, EC 1.1.1.193
   NADP + 5-Amino-6--5-phosphoribitylaminouracil <=> NADPH + H+ + 5-Amino-6--5-phosphoribosylaminouracil  (cytosol)
   Genes: A6J88_RS19970

9. pyrimidine phosphatase, EC 3.1.3.-, 3.1.3.104
   H2O + 5-Amino-6--5-phosphoribitylaminouracil => Phosphate + 4--1-D-Ribitylamino-5-aminouracil  (cytosol)

Subsystem: Riboflavin metabolism